Pathway: Metabolic pathways - Mollisia scopiformis (part 10 of 11)
KEGG pathway psco01100
Organism: Mollisia scopiformis (Eukaryotes > Fungi > Ascomycetes > Leotiomycetes)
Derived from the reference map by orthology, which does not show that the pathway is active here.

Further reactions
* 1-Aminocyclopropane-1-carboxylate <=> 2-Oxobutanoate. 1-Aminocyclopropane-1-carboxylate + H2O <=> 2-Oxobutanoate + Ammonia (R00997, EC 3.5.99.7). Catalysed by 1-aminocyclopropane-1-carboxylate deaminase: LY89DRAFT_634093, LY89DRAFT_645306.
* Ethylene oxide <=> Ethylene glycol. Ethylene oxide + H2O <=> Ethylene glycol (R05842, EC 3.3.2.10). Catalysed by soluble epoxide hydrolase / lipid-phosphate phosphatase: LY89DRAFT_507394, LY89DRAFT_594279, LY89DRAFT_662388, LY89DRAFT_683181, LY89DRAFT_702826, LY89DRAFT_785580.
* Methanol <=> Formaldehyde. Methanol + Oxygen <=> Formaldehyde + Hydrogen peroxide (R00608, EC 1.1.3.13). Catalysed by alcohol oxidase: LY89DRAFT_332428, LY89DRAFT_608108.
* Phytic acid <=> 1-Diphosinositol pentakisphosphate. ATP + Phytic acid <=> ADP + 1-Diphosinositol pentakisphosphate (R05799, EC 2.7.4.24). Catalysed by inositol-hexakisphosphate/diphosphoinositol-pentakisphosphate 1-kinase: LY89DRAFT_671676.
* 1-Diphosinositol pentakisphosphate <=> 1D-myo-Inositol 1,5-bis(diphosphate) 2,3,4,6-tetrakisphosphate. ATP + 1-Diphosinositol pentakisphosphate <=> ADP + 1D-myo-Inositol 1,5-bis(diphosphate) 2,3,4,6-tetrakisphosphate (R10548, EC 2.7.4.21). Catalysed by inositol-hexakisphosphate 5-kinase: LY89DRAFT_703664.
* Phytic acid <=> 5-PP-InsP5. ATP + Phytic acid <=> ADP + 5-PP-InsP5 (R09087, EC 2.7.4.21). Catalysed by inositol-hexakisphosphate 5-kinase: LY89DRAFT_703664.
* 5-PP-InsP5 <=> 1D-myo-Inositol 1,5-bis(diphosphate) 2,3,4,6-tetrakisphosphate. ATP + 5-PP-InsP5 <=> ADP + 1D-myo-Inositol 1,5-bis(diphosphate) 2,3,4,6-tetrakisphosphate (R08964, EC 2.7.4.24). Catalysed by inositol-hexakisphosphate/diphosphoinositol-pentakisphosphate 1-kinase: LY89DRAFT_671676.
* Lactosylceramide <=> Globotriaosylceramide. H2O + Globotriaosylceramide <=> D-Galactose + Lactosylceramide (R05961, EC 3.2.1.22). Catalysed by alpha-galactosidase: LY89DRAFT_617769, LY89DRAFT_643111, LY89DRAFT_659201, LY89DRAFT_682851, LY89DRAFT_695206, LY89DRAFT_696404, LY89DRAFT_753293, LY89DRAFT_764625.
* Globotriaosylceramide <=> Globoside. H2O + Globoside <=> N-Acetyl-D-galactosamine + Globotriaosylceramide (R05963, EC 3.2.1.52). Catalysed by hexosaminidase: LY89DRAFT_692391, LY89DRAFT_696787.
* GM3 <=> GM2. GM2 + H2O <=> GM3 + N-Acetyl-D-galactosamine (R06004, EC 3.2.1.52). Catalysed by hexosaminidase: LY89DRAFT_692391, LY89DRAFT_696787.
* Pectate <=> D-Galacturonate. Pectate + H2O <=> D-Galacturonate + Pectate (R01982, EC 3.2.1.15, 3.2.1.67). Catalysed by polygalacturonase: LY89DRAFT_316605, LY89DRAFT_43090, LY89DRAFT_671324, LY89DRAFT_690858, LY89DRAFT_692256, LY89DRAFT_706736, LY89DRAFT_769533, LY89DRAFT_783091; galacturan 1,4-alpha-galacturonidase: LY89DRAFT_623230, LY89DRAFT_634670, LY89DRAFT_652893, LY89DRAFT_680378, LY89DRAFT_700738, LY89DRAFT_704508, LY89DRAFT_711852, LY89DRAFT_77356, LY89DRAFT_787898.
* Pectate <=> 4-(4-Deoxy-alpha-D-gluc-4-enuronosyl)-D-galacturonate. Pectate <=> 4-(4-Deoxy-alpha-D-gluc-4-enuronosyl)-D-galacturonate + Pectate (R02361, EC 4.2.2.2). Catalysed by pectate lyase: LY89DRAFT_567489.
* Phosphatidylethanolamine <=> Phosphatidate. Phosphatidylethanolamine + H2O <=> Ethanolamine + Phosphatidate (R02051, EC 3.1.4.4). Catalysed by phospholipase D1/2: LY89DRAFT_616083, LY89DRAFT_785988, LY89DRAFT_78663.
* CDP-diacylglycerol <=> Phosphatidylglycerophosphate. CDP-diacylglycerol + sn-Glycerol 3-phosphate <=> CMP + Phosphatidylglycerophosphate (R01801, EC 2.7.8.5). Catalysed by CDP-diacylglycerol---glycerol-3-phosphate 3-phosphatidyltransferase: LY89DRAFT_654414.
* Phosphatidylglycerophosphate <=> Phosphatidylglycerol. Phosphatidylglycerophosphate + H2O <=> Phosphatidylglycerol + Orthophosphate (R02029, EC 3.1.3.27). Catalysed by phosphatidylglycerophosphatase: LY89DRAFT_681291.
* CDP-diacylglycerol + Phosphatidylglycerol <=> Cardiolipin. Phosphatidylglycerol + CDP-diacylglycerol <=> Cardiolipin + CMP (R02030, EC 2.7.8.41). Catalysed by cardiolipin synthase (CMP-forming): LY89DRAFT_234360.
* D-Glucose 6-phosphate <=> D-Glucose. ATP + D-Glucose <=> ADP + D-Glucose 6-phosphate (R00299, EC 2.7.1.1). Catalysed by hexokinase: LY89DRAFT_445271, LY89DRAFT_502572, LY89DRAFT_680317.
* D-Glucose 6-phosphate <=> D-Fructose 6-phosphate (R00771, EC 5.3.1.9). Catalysed by glucose-6-phosphate isomerase: LY89DRAFT_675329.
* D-Glucose 6-phosphate <=> 1D-myo-Inositol 3-phosphate (R07324, EC 5.5.1.4). Catalysed by myo-inositol-1-phosphate synthase: LY89DRAFT_45435.
* D-Ornithine <=> 5-Amino-2-oxopentanoic acid. D-Ornithine + H2O + Oxygen <=> 5-Amino-2-oxopentanoic acid + Ammonia + Hydrogen peroxide (R02457, EC 1.4.3.3). Catalysed by D-amino-acid oxidase: LY89DRAFT_688126, LY89DRAFT_707731, LY89DRAFT_769781, LY89DRAFT_779260.
* D-Ornithine <=> D-Arginine. D-Arginine + H2O <=> D-Ornithine + Urea (R02458, EC 3.5.3.10). Catalysed by guanidinobutyrase / D-arginase: LY89DRAFT_583531, LY89DRAFT_613243, LY89DRAFT_692469.
* Lactosylceramide <=> Glucosylceramide. Lactosylceramide + H2O <=> Glucosylceramide + D-Galactose (R03355, EC 3.2.1.23). Catalysed by beta-galactosidase: LY89DRAFT_623876.
* Lactosylceramide sulfate <=> Gangliotriaosylceramide-II3 sulfate. Gangliotriaosylceramide-II3 sulfate + H2O <=> Lactosylceramide sulfate + N-Acetyl-D-galactosamine (R12963, EC 3.2.1.52). Catalysed by hexosaminidase: LY89DRAFT_692391, LY89DRAFT_696787.
* Glutathione <=> Cys-Gly. Glutathione + H2O <=> Cys-Gly + L-Glutamate (R00494, EC 3.4.19.13). Catalysed by gamma-glutamyltranspeptidase / glutathione hydrolase: LY89DRAFT_653241, LY89DRAFT_658633, LY89DRAFT_703089, LY89DRAFT_743738.
* Cys-Gly <=> Glycine + L-Cysteine. Cys-Gly + H2O <=> L-Cysteine + Glycine (R00899, EC 3.4.13.-). Catalysed by Cys-Gly metallodipeptidase DUG1: LY89DRAFT_587366.
* Glutathione <=> (5-L-Glutamyl)-L-amino acid. Glutathione + L-Amino acid <=> Cys-Gly + (5-L-Glutamyl)-L-amino acid (R01262, EC 2.3.2.2). Catalysed by gamma-glutamyltranspeptidase / glutathione hydrolase: LY89DRAFT_653241, LY89DRAFT_658633, LY89DRAFT_703089, LY89DRAFT_743738.
* Glutathione <=> R-S-Glutathione. RX + Glutathione <=> Halide + R-S-Glutathione (R03522, EC 2.5.1.18). Catalysed by glutathione S-transferase: LY89DRAFT_197981, LY89DRAFT_578713, LY89DRAFT_681539, LY89DRAFT_681787, LY89DRAFT_685891, LY89DRAFT_689967, LY89DRAFT_692265, LY89DRAFT_694968, LY89DRAFT_697169, LY89DRAFT_697321, LY89DRAFT_706423, LY89DRAFT_710070, LY89DRAFT_710558, LY89DRAFT_715257, LY89DRAFT_734002, LY89DRAFT_741957, LY89DRAFT_743098; glutathione S-transferase kappa 1: LY89DRAFT_687779.
* R-S-Glutathione <=> R-S-Cysteinylglycine. R-S-Glutathione + H2O <=> R-S-Cysteinylglycine + L-Glutamate (R03916, EC 2.3.2.2). Catalysed by gamma-glutamyltranspeptidase / glutathione hydrolase: LY89DRAFT_653241, LY89DRAFT_658633, LY89DRAFT_703089, LY89DRAFT_743738.
* R-S-Cysteinylglycine <=> S-Substituted L-cysteine. R-S-Cysteinylglycine + H2O <=> S-Substituted L-cysteine + Glycine (R04951, EC 3.4.13.-). Catalysed by Cys-Gly metallodipeptidase DUG1: LY89DRAFT_587366.
* Glutathione disulfide <=> Glutathione. 2 Glutathione + NADP+ <=> Glutathione disulfide + NADPH + H+ (R00115, EC 1.8.1.7). Catalysed by glutathione reductase (NADPH): LY89DRAFT_572908, LY89DRAFT_594033.
* Glutathione <=> 5-Oxoproline + Cys-Gly. Glutathione <=> Cys-Gly + 5-Oxoproline (R11861, EC 4.3.2.7). Catalysed by glutathione-specific gamma-glutamylcyclotransferase: LY89DRAFT_679283.
* Glutathione disulfide <=> Glutathione. 2 Glutathione + ROOH <=> Glutathione disulfide + H2O + ROH (R12578, EC 1.11.1.27). Catalysed by glutaredoxin/glutathione-dependent peroxiredoxin: LY89DRAFT_615836, LY89DRAFT_681963, LY89DRAFT_683631.
* Dolichyl diphosphate <=> Dolichyl phosphate. Dolichyl diphosphate + H2O <=> Dolichyl phosphate + Orthophosphate (R01004, EC 3.6.1.43). Catalysed by dolichyldiphosphatase: LY89DRAFT_710034.
* Nitroalkane <=> Nitrite. Ethylnitronate + Oxygen + Reduced FMN <=> Acetaldehyde + Nitrite + FMN + H2O (R00025, EC 1.13.12.16). Catalysed by nitronate monooxygenase: LY89DRAFT_686260.
* Peptide <=> L-Proline. Peptide + H2O <=> L-Proline + Peptide (R00135, EC 3.4.11.5). Catalysed by proline iminopeptidase: LY89DRAFT_651126, LY89DRAFT_687855.
* P1,P3-Bis(5'-adenosyl) triphosphate <=> ADP. P1,P3-Bis(5'-adenosyl) triphosphate + H2O <=> ADP + AMP (R00187, EC 3.6.1.29). Catalysed by bis(5'-adenosyl)-triphosphatase: LY89DRAFT_585833.
* 4-Hydroxy-2-oxoglutarate <=> Glyoxylate. 4-Hydroxy-2-oxoglutarate <=> Pyruvate + Glyoxylate (R00470, EC 4.1.3.16). Catalysed by 4-hydroxy-2-oxoglutarate aldolase: LY89DRAFT_58302, LY89DRAFT_587194, LY89DRAFT_685858, LY89DRAFT_694995, LY89DRAFT_705574.
* L-Asparagine <=> L-Aspartate. L-Asparagine + H2O <=> L-Aspartate + Ammonia (R00485, EC 3.5.1.1). Catalysed by L-asparaginase: LY89DRAFT_206351, LY89DRAFT_578129.
* Formamide <=> Ammonia. Formamide + H2O <=> Formate + Ammonia (R00524, EC 3.5.1.49). Catalysed by formamidase: LY89DRAFT_121448.
* Nitrile <=> Ammonia. Nitrile + 2 H2O <=> Carboxylate + Ammonia (R00540, EC 3.5.5.1). Catalysed by nitrilase: LY89DRAFT_573987, LY89DRAFT_678681, LY89DRAFT_686033, LY89DRAFT_687109.
* L-Asparagine <=> L-Aspartate. ATP + L-Aspartate + L-Glutamine + H2O <=> AMP + Diphosphate + L-Asparagine + L-Glutamate (R00578, EC 6.3.5.4). Catalysed by asparagine synthase (glutamine-hydrolysing): LY89DRAFT_673923.
* ITP <=> IDP. ITP + H2O <=> IDP + Orthophosphate (R00719, EC 3.6.1.5). Catalysed by Golgi apyrase: LY89DRAFT_399990.
* IDP <=> IMP. IDP + H2O <=> IMP + Orthophosphate (R00961, EC 3.6.1.5). Catalysed by Golgi apyrase: LY89DRAFT_399990.
* ITP <=> IMP. ITP + H2O <=> IMP + Diphosphate (R00720, EC 3.6.1.66). Catalysed by XTP/dITP diphosphohydrolase: LY89DRAFT_682980.
* ITP <=> IDP. ATP + IDP <=> ADP + ITP (R00722, EC 2.7.4.6). Catalysed by nucleoside-diphosphate kinase: LY89DRAFT_684501.
* Ethanol <=> Acetaldehyde. Ethanol + NADP+ <=> Acetaldehyde + NADPH + H+ (R00746, EC 1.1.1.2). Catalysed by alcohol dehydrogenase (NADP+): LY89DRAFT_418273, LY89DRAFT_583501, LY89DRAFT_594127, LY89DRAFT_597243, LY89DRAFT_601084, LY89DRAFT_723397, LY89DRAFT_771237.
* Ethanol <=> Acetaldehyde. Ethanol + NAD+ <=> Acetaldehyde + NADH + H+ (R00754, EC 1.1.1.1). Catalysed by S-(hydroxymethyl)glutathione dehydrogenase / alcohol dehydrogenase: LY89DRAFT_684316; alcohol dehydrogenase, propanol-preferring: LY89DRAFT_501835, LY89DRAFT_594936, LY89DRAFT_611685, LY89DRAFT_636274, LY89DRAFT_680480, LY89DRAFT_687066, LY89DRAFT_693026, LY89DRAFT_699606, LY89DRAFT_701993, LY89DRAFT_765982.
* 2-(alpha-Hydroxyethyl)thiamine diphosphate <=> Acetaldehyde. Acetaldehyde + Thiamin diphosphate <=> 2-(alpha-Hydroxyethyl)thiamine diphosphate (R00755, EC 4.1.1.1). Catalysed by pyruvate decarboxylase: LY89DRAFT_590742, LY89DRAFT_590882, LY89DRAFT_598617, LY89DRAFT_622576, LY89DRAFT_677187, LY89DRAFT_700588.
* Mannitol <=> D-Fructose. Mannitol + NADP+ <=> D-Fructose + NADPH + H+ (R00870, EC 1.1.1.138). Catalysed by mannitol 2-dehydrogenase (NADP+): LY89DRAFT_595817.
* D-Sorbitol <=> D-Fructose. D-Sorbitol + NAD+ <=> D-Fructose + NADH + H+ (R00875, EC 1.1.1.14). Catalysed by L-iditol 2-dehydrogenase: LY89DRAFT_131593, LY89DRAFT_704277.
* Dolichyl phosphate D-mannose <=> GDP-mannose + Dolichyl phosphate. GDP-mannose + Dolichyl phosphate <=> GDP + Dolichyl phosphate D-mannose (R01009, EC 2.4.1.83). Catalysed by dolichol-phosphate mannosyltransferase: LY89DRAFT_615859, LY89DRAFT_631047; dolichol phosphate-mannose biosynthesis regulatory protein: LY89DRAFT_681603; dolichol-phosphate mannosyltransferase subunit 3: LY89DRAFT_695279.
* D-Ribose <=> D-Ribose 5-phosphate. ATP + D-Ribose <=> ADP + D-Ribose 5-phosphate (R01051, EC 2.7.1.15). Catalysed by ribokinase: LY89DRAFT_403116, LY89DRAFT_579558, LY89DRAFT_699702, LY89DRAFT_706186.
* ADP-ribose <=> D-Ribose 5-phosphate. ADP-ribose + H2O <=> AMP + D-Ribose 5-phosphate (R01054, EC 3.6.1.13, 3.6.1.-). Catalysed by ADP-ribose diphosphatase: LY89DRAFT_657561.
* Nicotinamide-beta-riboside <=> Nicotinamide. Nicotinamide-beta-riboside + H2O <=> Nicotinamide + D-Ribose (R01273, EC 3.2.2.3). Catalysed by uridine nucleosidase: LY89DRAFT_683518.
* 2-Oxosuccinamate <=> Oxaloacetate. 2-Oxosuccinamate + H2O <=> Oxaloacetate + Ammonia (R00348, EC 3.5.1.3). Catalysed by omega-amidase: LY89DRAFT_696413.
* Acyl-[acyl-carrier protein] <=> trans-2,3-Dehydroacyl-[acyl-carrier protein]. Acyl-[acyl-carrier protein] + NADP+ <=> trans-2,3-Dehydroacyl-[acyl-carrier protein] + NADPH + H+ (R01404, EC 1.3.1.-). Catalysed by fatty acid synthase subunit beta, fungi type: LY89DRAFT_624908, LY89DRAFT_784300; mitochondrial enoyl-[acyl-carrier protein] reductase / trans-2-enoyl-CoA reductase: LY89DRAFT_657507.
* 5-Methylcytosine <=> Thymine. 5-Methylcytosine + H2O <=> Thymine + Ammonia (R01411, EC 3.5.4.1). Catalysed by cytosine/creatinine deaminase: LY89DRAFT_574866.
* 1,4-beta-D-Xylan <=> D-Xylose. D-Xylose + 1,4-beta-D-Xylan <=> 1,4-beta-D-Xylan + H2O (R01433, EC 3.2.1.37). Catalysed by xylan 1,4-beta-xylosidase: LY89DRAFT_630722; xylan 1,4-beta-xylosidase: LY89DRAFT_608133, LY89DRAFT_678889, LY89DRAFT_679094, LY89DRAFT_736610.
* D-Arabinono-1,4-lactone <=> D-Arabinose. D-Arabinose + NAD+ <=> D-Arabinono-1,4-lactone + NADH + H+ (R01574, EC 1.1.1.116). Catalysed by D-arabinose 1-dehydrogenase: LY89DRAFT_779134.
* D-Arabinono-1,4-lactone <=> Dehydro-D-arabinono-1,4-lactone. D-Arabinono-1,4-lactone + Oxygen <=> Dehydro-D-arabinono-1,4-lactone + Hydrogen peroxide (R02715, EC 1.1.3.37). Catalysed by D-arabinono-1,4-lactone oxidase: LY89DRAFT_187667.
* D-Xylose <=> D-Xylonolactone. D-Xylose + NADP+ <=> D-Xylonolactone + NADPH + H+ (R01430, EC 1.1.1.179). Catalysed by D-xylose 1-dehydrogenase (NADP+, D-xylono-1,5-lactone-forming): LY89DRAFT_658765.
* D-Xylose <=> Xylitol. Xylitol + NADP+ <=> D-Xylose + NADPH + H+ (R01431, EC 1.1.1.307, 1.1.1.431). Catalysed by D-xylose reductase: LY89DRAFT_599386, LY89DRAFT_657917.
* D-Xylose <=> Xylitol. Xylitol + NAD+ <=> D-Xylose + NADH + H+ (R09477, EC 1.1.1.307, 1.1.1.430). Catalysed by D-xylose reductase: LY89DRAFT_599386, LY89DRAFT_657917.
* Deoxycytidine <=> dCMP. dCMP + H2O <=> Deoxycytidine + Orthophosphate (R01664, EC 3.1.3.5, 3.1.3.89). Catalysed by 5'/3'-nucleotidase: LY89DRAFT_719668; 5'-deoxynucleotidase: LY89DRAFT_743832.
* Pyridoxal <=> Pyridoxine. Pyridoxine + NADP+ <=> Pyridoxal + NADPH + H+ (R01708, EC 1.1.1.65). Catalysed by pyridoxine 4-dehydrogenase: LY89DRAFT_594266, LY89DRAFT_630315.
* Pyridoxal <=> Pyridoxamine. Pyridoxamine + H2O + Oxygen <=> Pyridoxal + Ammonia + Hydrogen peroxide (R01710, EC 1.4.3.5). Catalysed by pyridoxamine 5'-phosphate oxidase: LY89DRAFT_685245, LY89DRAFT_743877.
* Pyridoxal <=> Pyridoxine. Pyridoxine + Oxygen <=> Pyridoxal + Hydrogen peroxide (R01711, EC 1.4.3.5). Catalysed by pyridoxamine 5'-phosphate oxidase: LY89DRAFT_685245, LY89DRAFT_743877.
* (R)-S-Lactoylglutathione <=> (R)-Lactate. (R)-S-Lactoylglutathione + H2O <=> Glutathione + (R)-Lactate (R01736, EC 3.1.2.6). Catalysed by hydroxyacylglutathione hydrolase: LY89DRAFT_704779.
* O-Acetyl-L-homoserine <=> L-Homoserine. Acetyl-CoA + L-Homoserine <=> CoA + O-Acetyl-L-homoserine (R01776, EC 2.3.1.31). Catalysed by homoserine O-acetyltransferase/O-succinyltransferase: LY89DRAFT_620541, LY89DRAFT_661395.
* Quinate <=> 3-Dehydroquinate. Quinate + NAD+ <=> 3-Dehydroquinate + NADH + H+ (R01872, EC 1.1.1.24). Catalysed by quinate dehydrogenase: LY89DRAFT_680000, LY89DRAFT_698602.
* ADP-ribose <=> alpha-D-Ribose 1-phosphate. ADP-ribose + H2O <=> alpha-D-Ribose 1-phosphate + AMP (R01885, EC 3.6.1.21). Catalysed by ADP-sugar diphosphatase: LY89DRAFT_657698, LY89DRAFT_676088.
* D-Glucosamine <=> D-Glucosamine 6-phosphate. ATP + D-Glucosamine <=> ADP + D-Glucosamine 6-phosphate (R01961, EC 2.7.1.1). Catalysed by hexokinase: LY89DRAFT_445271, LY89DRAFT_502572, LY89DRAFT_680317.
* O-Acetyl-L-homoserine <=> L-Homocysteine. O-Acetyl-L-homoserine + Thiosulfate + Thioredoxin + H+ <=> L-Homocysteine + Sulfite + Thioredoxin disulfide + Acetate (R02026). Catalysed by cystathionine gamma-synthase: LY89DRAFT_626074, LY89DRAFT_651065.
* Imidazole-4-acetaldehyde <=> Imidazole-4-acetate. Imidazole-4-acetaldehyde + NAD+ + H2O <=> Imidazole-4-acetate + NADH + H+ (R04065, EC 1.2.1.3). Catalysed by aldehyde dehydrogenase (NAD+): LY89DRAFT_161533, LY89DRAFT_585609, LY89DRAFT_682744, LY89DRAFT_708059, LY89DRAFT_711660.
* N-Methylhistamine <=> Methylimidazole acetaldehyde. N-Methylhistamine + H2O + Oxygen <=> Methylimidazole acetaldehyde + Ammonia + Hydrogen peroxide (R04674, EC 1.4.3.4). Catalysed by monoamine oxidase: LY89DRAFT_573056, LY89DRAFT_696355, LY89DRAFT_786167.
* D-Mannitol 1-phosphate <=> D-Fructose 6-phosphate. D-Mannitol 1-phosphate + NAD+ <=> D-Fructose 6-phosphate + NADH + H+ (R00758, EC 1.1.1.17). Catalysed by mannitol-1-phosphate 5-dehydrogenase: LY89DRAFT_689759.
* 5alpha-Pregnane-3,20-dione <=> Progesterone. 5alpha-Pregnane-3,20-dione + NADP+ <=> Progesterone + NADPH + H+ (R02208, EC 1.3.1.22). Catalysed by 3-oxo-5-alpha-steroid 4-dehydrogenase 3 / polyprenol reductase: LY89DRAFT_424051.
* (S)-Lactaldehyde <=> Methylglyoxal. (S)-Lactaldehyde + NADP+ <=> Methylglyoxal + NADPH + H+ (R02260, EC 1.1.1.283). Catalysed by NADPH-dependent methylglyoxal reductase: LY89DRAFT_573638.
* Arachidonate <=> Phosphatidylcholine. Phosphatidylcholine + H2O <=> 1-Acyl-sn-glycero-3-phosphocholine + Arachidonate (R01317, EC 3.1.1.4). Catalysed by TAG lipase / steryl ester hydrolase / phospholipase A2 / LPA acyltransferase: LY89DRAFT_510707; cytosolic phospholipase A2: LY89DRAFT_585653, LY89DRAFT_682583, LY89DRAFT_750245.
* 14,15-EET <=> 14,15-DHET. 14,15-EET + H2O <=> 14,15-DHET (R07108, EC 3.3.2.10). Catalysed by soluble epoxide hydrolase / lipid-phosphate phosphatase: LY89DRAFT_507394, LY89DRAFT_594279, LY89DRAFT_662388, LY89DRAFT_683181, LY89DRAFT_702826, LY89DRAFT_785580.
* 11,12-EET <=> 11,12-DHET. 11,12-EET + H2O <=> 11,12-DHET (R07109, EC 3.3.2.10). Catalysed by soluble epoxide hydrolase / lipid-phosphate phosphatase: LY89DRAFT_507394, LY89DRAFT_594279, LY89DRAFT_662388, LY89DRAFT_683181, LY89DRAFT_702826, LY89DRAFT_785580.
* 8,9-EET <=> 8,9-DHET. 8,9-EET + H2O <=> 8,9-DHET (R07110, EC 3.3.2.10). Catalysed by soluble epoxide hydrolase / lipid-phosphate phosphatase: LY89DRAFT_507394, LY89DRAFT_594279, LY89DRAFT_662388, LY89DRAFT_683181, LY89DRAFT_702826, LY89DRAFT_785580.
* 5,6-EET <=> 5,6-DHET. 5,6-EET + H2O <=> 5,6-DHET (R07111, EC 3.3.2.10). Catalysed by soluble epoxide hydrolase / lipid-phosphate phosphatase: LY89DRAFT_507394, LY89DRAFT_594279, LY89DRAFT_662388, LY89DRAFT_683181, LY89DRAFT_702826, LY89DRAFT_785580.
* Nicotinamide-beta-riboside <=> Nicotinamide. Nicotinamide-beta-riboside + Orthophosphate <=> Nicotinamide + alpha-D-Ribose 1-phosphate (R02294, EC 2.4.2.1). Catalysed by purine-nucleoside phosphorylase: LY89DRAFT_695451.
* Nicotinamide-beta-riboside <=> Nicotinamide D-ribonucleotide. Nicotinamide D-ribonucleotide + H2O <=> Nicotinamide-beta-riboside + Orthophosphate (R02323, EC 3.1.3.5, 3.1.3.-). Catalysed by 5'/3'-nucleotidase: LY89DRAFT_719668; IMP and pyridine-specific 5'-nucleotidase: LY89DRAFT_724295; pyrimidine and pyridine-specific 5'-nucleotidase: LY89DRAFT_645792.
* Nicotinamide D-ribonucleotide <=> NAD+. NAD+ + H2O <=> AMP + Nicotinamide D-ribonucleotide (R00103, EC 3.6.1.22). Catalysed by NAD+ diphosphatase: LY89DRAFT_684453.
* Nicotinamide D-ribonucleotide <=> NAD+. ATP + Nicotinamide D-ribonucleotide <=> Diphosphate + NAD+ (R00137, EC 2.7.7.1, 2.7.7.18). Catalysed by nicotinamide mononucleotide adenylyltransferase: LY89DRAFT_786695; nicotinamide-nucleotide adenylyltransferase: LY89DRAFT_700043.
* Nicotinamide-beta-riboside <=> Nicotinamide D-ribonucleotide. ATP + Nicotinamide-beta-riboside <=> ADP + Nicotinamide D-ribonucleotide (R02324, EC 2.7.1.22). Catalysed by nicotinamide/nicotinate riboside kinase: LY89DRAFT_622024.
* L-Rhamnofuranose <=> L-Rhamnono-1,4-lactone. L-Rhamnofuranose + NAD+ <=> L-Rhamnono-1,4-lactone + NADH + H+ (R03942, EC 1.1.1.173). Catalysed by L-rhamnose 1-dehydrogenase: LY89DRAFT_684259, LY89DRAFT_707448.
* L-Rhamnono-1,4-lactone <=> L-Rhamnonate. L-Rhamnono-1,4-lactone + H2O <=> L-Rhamnonate (R03772, EC 3.1.1.65). Catalysed by L-rhamnono-1,4-lactonase: LY89DRAFT_583557.
* L-Rhamnonate <=> 2-Dehydro-3-deoxy-L-rhamnonate. L-Rhamnonate <=> 2-Dehydro-3-deoxy-L-rhamnonate + H2O (R03774, EC 4.2.1.90). Catalysed by L-rhamnonate dehydratase: LY89DRAFT_733019.
* 2-Dehydro-3-deoxy-L-rhamnonate <=> (S)-Lactaldehyde. 2-Dehydro-3-deoxy-L-rhamnonate <=> (S)-Lactaldehyde + Pyruvate (R02261, EC 4.1.2.53). Catalysed by 2-keto-3-deoxy-L-rhamnonate aldolase: LY89DRAFT_47291, LY89DRAFT_706903.
* Deoxycytidine <=> Deoxyuridine. Deoxycytidine + H2O <=> Deoxyuridine + Ammonia (R02485, EC 3.5.4.5). Catalysed by cytidine deaminase: LY89DRAFT_688971.
* Deoxyuridine <=> dUMP. dUMP + H2O <=> Deoxyuridine + Orthophosphate (R02102, EC 3.1.3.5, 3.1.3.89). Catalysed by 5'/3'-nucleotidase: LY89DRAFT_719668; 5'-deoxynucleotidase: LY89DRAFT_743832.
* Deoxyuridine <=> Uracil. Deoxyuridine + Orthophosphate <=> Uracil + 2-Deoxy-D-ribose 1-phosphate (R02484, EC 2.4.2.1). Catalysed by purine-nucleoside phosphorylase: LY89DRAFT_695451.
* Cinnamoyl-CoA <=> trans-Cinnamate. ATP + trans-Cinnamate + CoA <=> AMP + Diphosphate + Cinnamoyl-CoA (R02255, EC 6.2.1.12). Catalysed by 4-coumarate--CoA ligase: LY89DRAFT_152651, LY89DRAFT_418491, LY89DRAFT_616919, LY89DRAFT_719871, LY89DRAFT_720193.
* (R)-S-Lactoylglutathione <=> Methylglyoxal. (R)-S-Lactoylglutathione <=> Glutathione + Methylglyoxal (R02530, EC 4.4.1.5). Catalysed by lactoylglutathione lyase: LY89DRAFT_592953, LY89DRAFT_715505.
* N-Trimethyl-2-aminoethylphosphonate <=> CMP-N-trimethyl-2-aminoethylphosphonate. CTP + N-Trimethyl-2-aminoethylphosphonate <=> Diphosphate + CMP-N-trimethyl-2-aminoethylphosphonate (R02590, EC 2.7.7.15). Catalysed by choline-phosphate cytidylyltransferase: LY89DRAFT_618090.
* beta-D-Fructose 6-phosphate <=> alpha-D-Glucose 6-phosphate. alpha-D-Glucose 6-phosphate <=> beta-D-Fructose 6-phosphate (R02740, EC 5.3.1.9). Catalysed by glucose-6-phosphate isomerase: LY89DRAFT_675329.
* 2-Deoxy-D-ribose 5-phosphate <=> D-Glyceraldehyde 3-phosphate. 2-Deoxy-D-ribose 5-phosphate <=> D-Glyceraldehyde 3-phosphate + Acetaldehyde (R01066, EC 4.1.2.4). Catalysed by deoxyribose-phosphate aldolase: LY89DRAFT_645020.
* 2-Deoxy-D-ribose 5-phosphate <=> Deoxyribose. 2-Deoxy-D-ribose 5-phosphate + ADP <=> Deoxyribose + ATP (R02750, EC 2.7.1.15). Catalysed by ribokinase: LY89DRAFT_403116, LY89DRAFT_579558, LY89DRAFT_699702, LY89DRAFT_706186.
* 3-Oxoacyl-[acyl-carrier protein] <=> (3R)-3-Hydroxyacyl-[acyl-carrier protein]. (3R)-3-Hydroxyacyl-[acyl-carrier protein] + NADP+ <=> 3-Oxoacyl-[acyl-carrier protein] + NADPH + H+ (R02767, EC 1.1.1.100). Catalysed by 3-oxoacyl-[acyl-carrier protein] reductase: LY89DRAFT_252004, LY89DRAFT_633430, LY89DRAFT_649679, LY89DRAFT_663314, LY89DRAFT_683476, LY89DRAFT_698178, LY89DRAFT_712348, LY89DRAFT_789602.
* XTP <=> Xanthosine 5'-phosphate. XTP + H2O <=> Xanthosine 5'-phosphate + Diphosphate (R02720, EC 3.6.1.66). Catalysed by XTP/dITP diphosphohydrolase: LY89DRAFT_682980.
* 5-Hydroxyindoleacetaldehyde <=> Serotonin. Serotonin + H2O + Oxygen <=> 5-Hydroxyindoleacetaldehyde + Ammonia + Hydrogen peroxide (R02908, EC 1.4.3.4). Catalysed by monoamine oxidase: LY89DRAFT_573056, LY89DRAFT_696355, LY89DRAFT_786167.
* Pantetheine <=> Pantetheine 4'-phosphate. ATP + Pantetheine <=> ADP + Pantetheine 4'-phosphate (R02971, EC 2.7.1.33). Catalysed by type II pantothenate kinase: LY89DRAFT_601574.
* Leukotriene B4 <=> Leukotriene A4. Leukotriene A4 + H2O <=> Leukotriene B4 (R03057, EC 3.3.2.6). Catalysed by leukotriene-A4 hydrolase: LY89DRAFT_685835.
* 3-Mercaptolactate <=> Mercaptopyruvate. 3-Mercaptolactate + NAD+ <=> Mercaptopyruvate + NADH + H+ (R03104, EC 1.1.1.27). Catalysed by L-lactate dehydrogenase: LY89DRAFT_760602, LY89DRAFT_790147.
* O-Acetyl-L-homoserine <=> L-Cystathionine. O-Acetyl-L-homoserine + L-Cysteine <=> L-Cystathionine + Acetate (R03217, EC 2.5.1.48). Catalysed by cystathionine gamma-synthase: LY89DRAFT_626074, LY89DRAFT_651065.
* 4-Trimethylammoniobutanal <=> 4-Trimethylammoniobutanoate. 4-Trimethylammoniobutanal + NAD+ + H2O <=> 4-Trimethylammoniobutanoate + NADH + H+ (R03283, EC 1.2.1.3). Catalysed by aldehyde dehydrogenase (NAD+): LY89DRAFT_161533, LY89DRAFT_585609, LY89DRAFT_682744, LY89DRAFT_708059, LY89DRAFT_711660.
* 4-Trimethylammoniobutanoate <=> Carnitine. 4-Trimethylammoniobutanoate + 2-Oxoglutarate + Oxygen <=> Carnitine + Succinate + CO2 (R02397, EC 1.14.11.1). Catalysed by gamma-butyrobetaine dioxygenase: LY89DRAFT_599673.
* 2-Carboxy-2,5-dihydro-5-oxofuran-2-acetate <=> 3-Carboxy-cis,cis-muconate (R03307, EC 5.5.1.2). Catalysed by 3-carboxy-cis,cis-muconate cycloisomerase: LY89DRAFT_690455.
* Pseudouridine <=> Pseudouridine 5'-phosphate. ATP + Pseudouridine <=> ADP + Pseudouridine 5'-phosphate (R03315, EC 2.7.1.83). Catalysed by pseudouridylate synthase / pseudouridine kinase: LY89DRAFT_732237.
* N6,N6,N6-Trimethyl-L-lysine <=> (3S)-3-Hydroxy-N6,N6,N6-trimethyl-L-lysine. N6,N6,N6-Trimethyl-L-lysine + 2-Oxoglutarate + Oxygen <=> (3S)-3-Hydroxy-N6,N6,N6-trimethyl-L-lysine + Succinate + CO2 (R03451, EC 1.14.11.8). Catalysed by trimethyllysine dioxygenase: LY89DRAFT_63859, LY89DRAFT_681525, LY89DRAFT_747795.
* 2-Hydroxyglutarate <=> 2-Oxoglutarate. 2-Hydroxyglutarate + FAD <=> 2-Oxoglutarate + FADH2 (R03534, EC 1.1.99.2). Catalysed by 2-hydroxyglutarate dehydrogenase: LY89DRAFT_787317.
* 3'-AMP <=> Adenosine. 3'-AMP + H2O <=> Adenosine + Orthophosphate (R01562, EC 3.1.3.6). Catalysed by 5'/3'-nucleotidase: LY89DRAFT_719668.
* 3'-UMP <=> Uridine. 3'-UMP + H2O <=> Uridine + Orthophosphate (R01877, EC 3.1.3.6). Catalysed by 5'/3'-nucleotidase: LY89DRAFT_719668.
* Cyanate <=> Carbamate. Cyanate + H+ + HCO3- <=> CO2 + Carbamate (R03546, EC 4.2.1.104). Catalysed by cyanate lyase: LY89DRAFT_740584.
* Carbamate <=> Carbamoyl phosphate. ATP + Carbamate <=> ADP + Carbamoyl phosphate (R01395, EC 6.3.5.5). Catalysed by carbamoyl-phosphate synthase large subunit: LY89DRAFT_703280; carbamoyl-phosphate synthase small subunit: LY89DRAFT_589842; carbamoyl-phosphate synthase / aspartate carbamoyltransferase: LY89DRAFT_790580.
* D-Allose 6-phosphate <=> D-Allulose 6-phosphate (R09030, EC 5.3.1.6). Catalysed by ribose 5-phosphate isomerase B: LY89DRAFT_684846.
* Linoleate <=> Phosphatidylcholine. Phosphatidylcholine + H2O <=> 1-Acyl-sn-glycero-3-phosphocholine + Linoleate (R07064, EC 3.1.1.4). Catalysed by TAG lipase / steryl ester hydrolase / phospholipase A2 / LPA acyltransferase: LY89DRAFT_510707; cytosolic phospholipase A2: LY89DRAFT_585653, LY89DRAFT_682583, LY89DRAFT_750245.
* Glutaminyl-tRNA <=> L-Glutamine. ATP + L-Glutamine + tRNA(Gln) <=> AMP + Diphosphate + Glutaminyl-tRNA (R03652, EC 6.1.1.18). Catalysed by glutaminyl-tRNA synthetase: LY89DRAFT_719195.
* 5,6-Dihydroxyindole <=> Indole-5,6-quinone. 2 5,6-Dihydroxyindole + Oxygen <=> 2 Indole-5,6-quinone + 2 H2O (R04884, EC 1.14.18.1). Catalysed by tyrosinase: LY89DRAFT_143304, LY89DRAFT_395176, LY89DRAFT_50069, LY89DRAFT_576321, LY89DRAFT_577417, LY89DRAFT_579440, LY89DRAFT_595981, LY89DRAFT_637354, LY89DRAFT_642764, LY89DRAFT_686719, LY89DRAFT_693452, LY89DRAFT_708542, LY89DRAFT_708689, LY89DRAFT_731629, LY89DRAFT_736605, LY89DRAFT_760926, LY89DRAFT_771157.
* Aminoacetone <=> Methylglyoxal. Aminoacetone + H2O + Oxygen <=> Methylglyoxal + Ammonia + Hydrogen peroxide (R02529, EC 1.4.3.21, 1.4.3.4). Catalysed by monoamine oxidase: LY89DRAFT_573056, LY89DRAFT_696355, LY89DRAFT_786167; primary-amine oxidase: LY89DRAFT_582517, LY89DRAFT_588672, LY89DRAFT_602519, LY89DRAFT_628154, LY89DRAFT_640433, LY89DRAFT_704657, LY89DRAFT_741504, LY89DRAFT_745382.
* Phylloquinone <=> Phylloquinol. Phylloquinone + NADH + H+ <=> Phylloquinol + NAD+ (R03816, EC 1.6.5.2). Catalysed by NAD(P)H dehydrogenase (quinone): LY89DRAFT_680385.
* Tryparedoxin <=> Tryparedoxin disulfide. 2'-Deoxyribonucleoside diphosphate + Tryparedoxin disulfide + H2O <=> Ribonucleoside diphosphate + Tryparedoxin (R08363, EC 1.17.4.1). Catalysed by ribonucleoside-diphosphate reductase subunit M1: LY89DRAFT_692414; ribonucleoside-diphosphate reductase subunit M2: LY89DRAFT_608592.
* Protein lysine <=> Protein N6-methyl-L-lysine. Protein lysine + S-Adenosyl-L-methionine <=> Protein N6-methyl-L-lysine + S-Adenosyl-L-homocysteine (R03875, EC 2.1.1.354, 2.1.1.355, 2.1.1.359, 2.1.1.360). Catalysed by [histone H3]-lysine4 N-trimethyltransferase ASH1L: LY89DRAFT_691849; [histone H3]-lysine9 N-trimethyltransferase SUV39H: LY89DRAFT_600648; [histone H3]-lysine4 N-trimethyltransferase SETD1: LY89DRAFT_691442; [histone H3]-lysine79 N-trimethyltransferase: LY89DRAFT_638470; [histone H3]-lysine36 N-trimethyltransferase: LY89DRAFT_192605.
* Protein N6-methyl-L-lysine <=> Protein N6,N6-dimethyl-L-lysine. S-Adenosyl-L-methionine + Protein N6-methyl-L-lysine <=> S-Adenosyl-L-homocysteine + Protein N6,N6-dimethyl-L-lysine (R04866, EC 2.1.1.354, 2.1.1.355, 2.1.1.359, 2.1.1.360, 2.1.1.362). Catalysed by [histone H3]-lysine4 N-trimethyltransferase ASH1L: LY89DRAFT_691849; [histone H3]-lysine9 N-trimethyltransferase SUV39H: LY89DRAFT_600648; [histone H3]-lysine4 N-trimethyltransferase SETD1: LY89DRAFT_691442; [histone H3]-lysine79 N-trimethyltransferase: LY89DRAFT_638470; [histone H4]-N-methyl-L-lysine20 N-methyltransferase: LY89DRAFT_612664; [histone H3]-lysine36 N-trimethyltransferase: LY89DRAFT_192605.
